Pentose and glucuronate interconversions in Shewanella sp. S8
Subsystem of Shewanella_sp_S8_bc8_testmultiplegenomes (TheMEMOLab/SalmonMicrobialGenomeAtlas_SMGA), a genome-scale metabolic model of Shewanella sp. S8. It holds 3 reactions and 3 genes.

1. arabinose-5-phosphate isomerase, EC 5.3.1.13
   D-ribulose 5-phosphate(2-) <=> D-Arabinose 5-phosphate  (cytosol)
   Genes: Shewanella_sp._S8_bc8__testmultiplegenomes.RAST.CDS.157

2. ATP:D-ribulose-5-phosphate 1-phosphotransferase
   ATP + D-ribulose 5-phosphate(2-) <=> ADP + H+ + D-Ribulose 1,5-bisphosphate  (cytosol)
   Genes: Shewanella_sp._S8_bc8__testmultiplegenomes.RAST.CDS.4533

3. UDPglucoseNAD+ oxidoreductase
   H2O + 2 NAD+ + UDPglucose <=> 3 H+ + 2 NADH + UDP-D-glucuronate  (cytosol)
   Genes: Shewanella_sp._S8_bc8__testmultiplegenomes.RAST.CDS.2406

Genes: Shewanella_sp._S8_bc8__testmultiplegenomes.RAST.CDS.157, Shewanella_sp._S8_bc8__testmultiplegenomes.RAST.CDS.4533, Shewanella_sp._S8_bc8__testmultiplegenomes.RAST.CDS.2406